Path2Models BMID000000141499: Reactions with no subsystem (part 3 of 4)
Organism: Mannheimia succiniciproducens (strain MBEL55E)
561 reactions and 281 genes.

reaction | equation | compartment | EC | gene rule | PMID
MNXR61508_i | CO(2) + a 3-oxoacyl-[acp] + holo-[acyl-carrier protein] <-> a malonyl-[acp] + acyl-[acyl-carrier protein] | intracellular | 2.3.1.41 | MetaCyc_GHGM_1638_MONOMER | -
MNXR47463_i | CO(2) + an acetoacetyl-[acp] + holo-[acyl-carrier protein] <-> acetyl-[acyl-carrier protein] + a malonyl-[acp] | intracellular | 2.3.1.41 | - | -
MNXR37883_i | CO(2) + a 3-oxo-dodecanoyl-[acp] + holo-[acyl-carrier protein] <-> a decanoyl-[acp] + a malonyl-[acp] | intracellular | 2.3.1.41 | - | -
MNXR23951_i | H(+) + NADH(2-) + a trans-Δ2-decenoyl-[acp] <-> a decanoyl-[acp] + NAD(+) | intracellular | 1.3.1.9 | - | -
MNXR63795_i | H(+) + a decanoyl-[acp] + malonyl-CoA <-> CoA + CO(2) + a 3-oxo-dodecanoyl-[acp] | intracellular | 2.3.1.41 | MetaCyc_GHGM_1638_MONOMER | -
MNXR63792_i | H(+) + a butyryl-[acp] + malonyl-CoA <-> CoA + CO(2) + a 3-oxo-hexanoyl-[acp] | intracellular | 2.3.1.41 | MetaCyc_GHGM_1638_MONOMER | -
MNXR37880_i | CO(2) + a 3-oxo-hexanoyl-[acp] + holo-[acyl-carrier protein] <-> a butyryl-[acp] + a malonyl-[acp] | intracellular | 2.3.1.41 | - | -
MNXR23948_i | H(+) + NADH(2-) + a crotonyl-[acp] <-> a butyryl-[acp] + NAD(+) | intracellular | 1.3.1.9 | - | -
MNXR23952_i | H(+) + NADH(2-) + a trans dodec-2-enoyl-[acp] <-> a dodecanoyl-[acp] + NAD(+) | intracellular | 1.3.1.9 | - | -
MNXR23949_i | H(+) + NADH(2-) + a trans hex-2-enoyl-[acp] <-> a hexanoyl-[acp] + NAD(+) | intracellular | 1.3.1.9 | - | -
MNXR21100_i | H(+) + NADH(2-) + 3-methoxy-4-hydroxyphenylglycolaldehyde <-> 3-methoxy-4-hydroxyphenylglycol + NAD(+) | intracellular | 1.1.1.1 | MetaCyc_GHGM_2249_MONOMER | -
MNXR22914_i | H(+) + NADH(2-) + 3-methylthiopropanal <-> 3-methylthiopropanol + NAD(+) | intracellular | 1.1.1.1 | MetaCyc_GHGM_2249_MONOMER | -
MNXR8926_i: Secondary_alcohol:NAD+ oxidoreductase | H(+) + NADH(2-) + ketone <-> a secondary alcohol + NAD(+) | intracellular | 1.1.1.1, 1.1.1.- | MetaCyc_GHGM_2249_MONOMER | -
RXN66-478 | phytol + NAD(+) <-> phytenal: C20H38O + NADH(2-) + H(+) | intracellular | - | MetaCyc_GHGM_2249_MONOMER | -
MNXR9877_i | 2 H(+) + AMP + NMNH <-> NADH(2-) + H2O | intracellular | 3.6.1.18, 3.6.1.22, 3.6.1.9 | MetaCyc_GHGM_186_MONOMER | -
MNXR22349_i | NADH(2-) + H2O <-> (6R)-6beta-hydroxy-1,4,5,6-tetrahydronicotinamide adenine dinucleotide | intracellular | - | - | -
MNXR22348_i | NADH(2-) + H2O <-> (6S)-6beta-hydroxy-1,4,5,6-tetrahydronicotinamide adenine dinucleotide | intracellular | - | - | -
MNXR16261_i: 3-Methylbutanol:NAD(P) oxidoreductase | H(+) + NADH(2-) + 3-methylbutanal <-> isoamylol + NAD(+) | intracellular | 1.1.1.1, 1.1.1.265 | MetaCyc_GHGM_2249_MONOMER | -
MNXR22689_i | H(+) + NADH(2-) + 3-indoleglycolaldehyde <-> NAD(+) + indole-3-glycol | intracellular | 1.1.1.1 | MetaCyc_GHGM_2249_MONOMER | -
MNXR22908_i | H(+) + NADH(2-) + 2-methylbutanal <-> 2-methylbutan-1-ol + NAD(+) | intracellular | 1.1.1.1 | MetaCyc_GHGM_2249_MONOMER | -
MNXR21032_i | H(+) + NADH(2-) + (5-hydroxyindol-3-yl)acetaldehyde <-> NAD(+) + 5-hydroxytryptophol | intracellular | 1.1.1.1 | MetaCyc_GHGM_2249_MONOMER | -
MNXR335_i | H(+) + NADH(2-) + L-ribulose <-> NAD(+) + L-arabinitol | intracellular | 1.1.1.13 | MetaCyc_GHGM_1753_MONOMER | -
MNXR23934_i | H(+) + NADH(2-) + a trans-octadec-2-enoyl-[acp] <-> a stearoyl-[acp] + NAD(+) | intracellular | 1.3.1.9 | - | -
MNXR37188_i | H(+) + NADH(2-) + keto-D-fructuronate <-> D-mannonate + NAD(+) | intracellular | 1.1.1.57 | - | -
MNXR6836_i | H(+) + D-mannuronate + NADPH <-> D-mannonate + NADP(+) | intracellular | 1.1.1.131 | MetaCyc_GHGM_565_MONOMER | -
RXN-14014 | (4S)-4-hydroxy-2,3,4,5-tetrahydro-(2S)-dipicolinate + NADPH + H(+) <-> (S)-2,3,4,5-tetrahydrodipicolinate(2-) + NADP(+) + H2O | intracellular | - | MetaCyc_GHGM_1007_MONOMER | -
MNXR6719_i | H(+) + NADPH + 5-dehydro-D-gluconate <-> L-idonate + NADP(+) | intracellular | 1.1.1.128, 1.1.1.264 | MetaCyc_GHGM_990_MONOMER | -
MNXR21918_i | H(+) + NADH(2-) + 5-dehydro-D-gluconate <-> L-idonate + NAD(+) | intracellular | 1.1.1.264, 1.1.1.n8 | MetaCyc_GHGM_990_MONOMER | -
MNXR22345_i | H(+) + NADH(2-) + 3-[(3aS,4S,5R,7aS)-5-hydroxy-7a-methyl-1-oxo-octahydro-1H-inden-4-yl]-3-oxopropanoyl-CoA <-> NAD(+) + 3-[(3aS,4S,5R,7aS)-5-hydroxy-7a-methyl-1-oxo-octahydro-1H-inden-4-yl]-3-hydroxypropanoyl-CoA | intracellular | 1.1.1.35 | - | -
MNXR22344_i | H2O + (2E)-3-[(3aS,4S,5R,7aS)-5-hydroxy-7a-methyl-1-oxo-octahydro-1H-inden-4-yl]prop-2-enoyl-CoA <-> 3-[(3aS,4S,5R,7aS)-5-hydroxy-7a-methyl-1-oxo-octahydro-1H-inden-4-yl]-3-hydroxypropanoyl-CoA | intracellular | 4.2.1.- | - | -
MNXR4977_i | H(+) + NADH(2-) + D-tagaturonate <-> D-altronate + NAD(+) | intracellular | 1.1.1.58 | MetaCyc_GHGM_551_MONOMER | -
MNXR61936_i | 2 H(+) + NADH(2-) + sirohydrochlorin <-> H(+) + precorrin-2(7-) + NAD(+) | intracellular | 1.3.1.76 | MetaCyc_GHGM_1290_MONOMER | -
MNXR16307_i: 4-(phosphonooxy)threonine:NAD oxidoreductase | NADH(2-) + 3-ammonio-2-oxopropyl phosphate(1-) + CO(2) <-> 4-(phosphonooxy)-L-threonine + NAD(+) | intracellular | 1.1.1.262 | MetaCyc_GHGM_68_MONOMER or MetaCyc_GHGM_387_MONOMER | -
MNXR26379_i | 2 H(+) + NADH(2-) + urate <-> 9H-xanthine + H2O + NAD(+) | intracellular | 1.17.1.4 | - | -
MNXR55548_i: Dihydrolipoamide:NAD+ oxidoreductase | H(+) + NADH(2-) + lipoamide <-> (R)-dihydrolipoamide + NAD(+) | intracellular | 1.8.1.4 | MetaCyc_GHGM_1375_MONOMER | -
MNXR55828_i | (R)-dihydrolipoamide + acetyl-CoA(4-) <-> CoA + S-acetyldihydrolipoamide | intracellular | 2.3.1.12 | MetaCyc_GHGM_1376_MONOMER | -
MNXR61473_i | H(+) + NADH(2-) + a [lipoyl-carrier protein] N6-lipoyl-L-lysine <-> a [lipoyl-carrier protein] N6-dihydrolipoyl-L-lysine + NAD(+) | intracellular | 1.8.1.4 | MetaCyc_GHGM_1375_MONOMER | -
MNXR24110_i | H(+) + NADH(2-) + a [pyruvate dehydrogenase E2 protein] N6-lipoyl-L-lysine <-> a [pyruvate dehydrogenase E2 protein] N6-dihydrolipoyl-L-lysine + NAD(+) | intracellular | 1.8.1.4 | MetaCyc_GHGM_1377_MONOMER | -
MNXR24111_i | CoA + a [pyruvate dehydrogenase E2 protein] N6-S-acetyldihydrolipoyl-L-lysine <-> a [pyruvate dehydrogenase E2 protein] N6-dihydrolipoyl-L-lysine + acetyl-CoA(4-) | intracellular | 2.3.1.12 | MetaCyc_GHGM_1377_MONOMER or MetaCyc_GHGM_1376_MONOMER | -
MNXR19372_i | CoA + a ribosomal protein-N-acetyl-L-alanine <-> acetyl-CoA(4-) + a ribosomal protein-L-alanine | intracellular | 2.3.1.128 | MetaCyc_GHGM_1637_MONOMER | -
MNXR22346_i | H2O + 3-[(3aS,4S,5R,7aS)-5-hydroxy-7a-methyl-1-oxo-octahydro-1H-inden-4-yl]-3-oxopropanoyl-CoA <-> H(+) + 3-[(3aS,4S,5R,7aS)-5-hydroxy-7a-methyl-1-oxo-octahydro-1H-indene-4-carboxylate + acetyl-CoA(4-) | intracellular | 3.1.2.- | - | -
MNXR22917_i | H(+) + NADH(2-) + a [2-oxoglutarate dehydrogenase E2 protein] N6-lipoyl-L-lysine <-> a [2-oxoglutarate dehydrogenase E2 protein] N6-dihydrolipoyl-L-lysine + NAD(+) | intracellular | 1.8.1.4 | - | -
MNXR62675_i | H(+) + NADH(2-) + propanoyl-CoA <-> CoA + NAD(+) + propanal | intracellular | 1.2.1.- | MetaCyc_GHGM_2249_MONOMER | -
MNXR3146_i | H(+) + (S)-2-hydroxy-2-ethyl-3-oxobutanoate + NADPH <-> (2R,3R)-2,3-dihydroxy-3-methylpentanoate + NADP(+) | intracellular | 1.1.1.86 | MetaCyc_GHGM_47_MONOMER | -
MNXR7442_i: protein-dithiol:NADP+ oxidoreductase | H(+) + [protein]-disulfide + NADPH <-> [protein]-dithiol + NADP(+) | intracellular | 1.8.1.8 | MetaCyc_GHGM_1340_MONOMER | -
MNXR5632_i | H(+) + oxalatosuccinate(3-) + NADPH <-> D-threo-isocitrate(3-) + NADP(+) | intracellular | 1.1.1.-, 1.1.1.42 | - | -
MNXR444_i | H2O + cis-aconitate(3-) <-> D-threo-isocitrate(3-) | intracellular | 4.2.1.3 | MetaCyc_GHGM_2431_MONOMER | -
RXN-14047 | citrate <-> D-threo-isocitrate(3-) | intracellular | - | MetaCyc_GHGM_2431_MONOMER | -
MNXR3069_i | D-threo-isocitrate(3-) + NADP(+) <-> CO(2) + 2-oxoglutarate + NADPH | intracellular | 1.1.1.42 | MetaCyc_GHGM_2432_MONOMER | -
MNXR64018_i | a cis-delta19-C38:1-[acp] + a malonyl-[acp] <-> a cis-delta21-3-oxo-C40:1-[acp] + CO(2) + holo-[acyl-carrier protein] | intracellular | 2.3.1.41 | - | -
MNXR64033_i | a cis-delta7-C26:1-[acp] + a malonyl-[acp] <-> a cis-delta9-3-oxo-C28:1-[acp] + CO(2) + holo-[acyl-carrier protein] | intracellular | 2.3.1.41 | - | -
MNXR37479_i | intracellular S0 + holo-[acyl-carrier protein] <-> a perthiol + intracellular S0 | intracellular | - | - | -
MNXR24112_i | H(+) + pyruvate + a [pyruvate dehydrogenase E2 protein] N6-lipoyl-L-lysine <-> CO(2) + a [pyruvate dehydrogenase E2 protein] N6-S-acetyldihydrolipoyl-L-lysine | intracellular | 1.2.4.1 | MetaCyc_GHGM_1377_MONOMER | -
MNXR62612_i | Thiamine diphosphate + a [pyruvate dehydrogenase E2 protein] N6-S-acetyldihydrolipoyl-L-lysine <-> a [pyruvate dehydrogenase E2 protein] N6-lipoyl-L-lysine + 2-Hydroxyethyl-ThPP | intracellular | - | MetaCyc_GHGM_1377_MONOMER | -
MNXR56370_i: 2-Acetolactate pyruvate-lyase (carboxylating) | pyruvate + 2-Hydroxyethyl-ThPP <-> H(+) + 2-acetyllactate + Thiamine diphosphate | intracellular | 2.2.1.6 | MS1318 or MS1319 or MS2222 or MS2223 | -
MNXR57101_i | H(+) + AMP + Thiamine diphosphate <-> ATP + thiamine(1+) | intracellular | 2.7.6.2 | - | -
MNXR5047_i | H2O + thiamine(1+) monophosphate(2-) <-> thiamine(1+) + phosphate | intracellular | 3.1.3.2 | MetaCyc_GHGM_2331_MONOMER | -
MNXR3074_i | D-threo-isocitrate(3-) <-> succinate(2-) + glyoxylate | intracellular | 4.1.3.1 | - | -
MNXR62931_i | H(+) + 2-iminoacetate + H2O <-> NH4(+) + glyoxylate | intracellular | 1.4.3.19 | - | -
MNXR61471_i | 7 H(+) + nitrite + 6 a reduced c-type cytochrome <-> NH4(+) + 2 H2O + 6 ferricytochrome c | intracellular | 1.7.2.2 | MetaCyc_GHGM_1873_MONOMER | -
MNXR24220_i | 7 H(+) + nitrite + 6 a reduced cytochrome c552 <-> 6 an oxidized cytochrome c552 + NH4(+) + 2 H2O | intracellular | 1.7.2.2 | - | -
MNXR24226_i | H(+) + NH4(+) <-> NH4(+) | intracellular | - | - | -
MNXR15065_i: R02508 | H(+) + succinate(2-) + cystathionine <-> L-cysteine zwitterion + O-succinyl-L-homoserinate(1-) | intracellular | 2.5.1.48 | MS1627 | -
MNXR21031_i | (5-hydroxyindol-3-yl)acetaldehyde + L-cysteine zwitterion <-> 5-hydroxyindole thiazolidine carboxylate + H2O | intracellular | - | - | -
MNXR20243_i | O-phosphonato-L-homoserine(2-) + L-cysteine zwitterion <-> L-cystathionine dizwitterion + phosphate | intracellular | 2.5.1.- | MetaCyc_GHGM_1674_MONOMER | -
MNXR61980_i | CoA + O-succinyl-L-homoserinate(1-) <-> L-homoserine zwitterion + succinyl-CoA | intracellular | 2.3.1.46 | - | -
MNXR64196_i | H2O + (S)-2,3,4,5-tetrahydrodipicolinate(2-) + succinyl-CoA <-> CoA + L-2-succinylamino-6-oxoheptanedioate(3-) | intracellular | 2.3.1.117 | MetaCyc_GHGM_1212_MONOMER | -
MNXR64187_i | ADP + phosphate + succinyl-CoA <-> CoA + succinate(2-) + ATP | intracellular | 6.2.1.5 | MetaCyc_GHGM_1393_MONOMER | -
MNXR20176_i | a biotinylated [BCCP monomer] + diphosphate(3-) + AMP <-> a [biotin-carboxyl-carrier protein monomer] + ATP + biotin | intracellular | 6.3.4.15 | MetaCyc_GHGM_802_MONOMER | -
MNXR63945_i | H(+) + diphosphate(3-) + GTP <-> H(+) + guanosine 3'-diphosphate 5'-triphosphate + H2O | intracellular | 3.1.7.2 | MetaCyc_GHGM_1789_MONOMER | -
MNXR20434_i | ATP + a glutamine synthase <-> diphosphate(3-) + adenylyl-glutamine synthase | intracellular | 2.7.7.42 | MetaCyc_GHGM_1314_MONOMER | -
MNXR64146_i | diphosphate(3-) + AMP + a (R)-2-hydroxy straight chain 2,3,4-saturated fatty acyl CoA <-> CoA + ATP + a (R)-2-hydroxy straight chain 2,3,4-saturated fatty acid | intracellular | 6.2.1.- | - | -
MNXR63935_i | Dimethylallyl diphosphate + polynucleotide <-> diphosphate(3-) + a tRNA containing N6-dimethylallyladenosine | intracellular | 2.5.1.75 | MetaCyc_GHGM_1562_MONOMER | -
MNXR55347_i | diphosphate(3-) + AMP + α-linolenoyl-CoA <-> CoA + ATP + alpha-linolenate | intracellular | 6.2.1.3 | MetaCyc_GHGM_2324_MONOMER or MetaCyc_GHGM_1399_MONOMER | -
MNXR61858_i | diphosphate(3-) + AMP + a 2,3,4-saturated fatty acyl CoA <-> CoA + ATP + a 2,3,4-saturated fatty acid | intracellular | 6.2.1.3 | MetaCyc_GHGM_2324_MONOMER or MetaCyc_GHGM_1399_MONOMER | -
MNXR62726_i | diphosphate(3-) + AMP + eicosapentaenoyl-CoA <-> CoA + all-cis-5,8,11,14,17-icosapentaenoate + ATP | intracellular | 6.2.1.3 | MetaCyc_GHGM_2324_MONOMER or MetaCyc_GHGM_1399_MONOMER | -
MNXR24114_i | H(+) + an apo glycine-cleavage complex H protein + lipoate + ATP <-> diphosphate(3-) + AMP + a [glycine-cleavage complex H protein] N6-lipoyl-L-lysine | intracellular | 2.7.7.63 | MetaCyc_GHGM_1094_MONOMER | -
MNXR62758_i | AMP + a [glycine-cleavage complex H protein] N6-lipoyl-L-lysine <-> an apo glycine-cleavage complex H protein + lipoyl-AMP(1-) | intracellular | 2.7.7.63 | MetaCyc_GHGM_1094_MONOMER | -
MNXR63595_i | AMP + a [lipoyl-carrier protein] N6-lipoyl-L-lysine <-> lipoyl-AMP(1-) + lipoylprotein | intracellular | 2.7.7.63 | MetaCyc_GHGM_1094_MONOMER | -
MNXR62751_i | H2O + a [lipoyl-carrier protein] N6-lipoyl-L-lysine <-> lipoate + lipoylprotein | intracellular | 3.5.1.- | - | -
MNXR62752_i | a [lipoyl-carrier protein] N6-lipoyl-L-lysine + glycine cleavage system lipoyl carrier <-> a [glycine-cleavage complex H protein] N6-lipoyl-L-lysine + lipoylprotein | intracellular | 2.3.1.200 | - | -
MNXR1994_i | caprate + CoA + ATP <-> diphosphate(3-) + AMP + decanoyl-CoA | intracellular | 6.2.1.3 | MetaCyc_GHGM_2324_MONOMER | -
RXN66-483 | a 2-methyl branched 2,3,4-saturated fatty acid: + CoA + ATP <-> a 2-methyl branched 2,3,4-saturated fatty acyl-CoA: + diphosphate(3-) + AMP | intracellular | - | MetaCyc_GHGM_2324_MONOMER | -
MNXR2015_i | diphosphate(3-) + AMP + linoleoyl-CoA(4-) <-> CoA + linoleate + ATP | intracellular | 6.2.1.3 | MetaCyc_GHGM_2324_MONOMER or MetaCyc_GHGM_1399_MONOMER | -
MNXR64141_i | diphosphate(3-) + AMP + a 3-methyl-branched 2,3,4-saturated fatty acyl-CoA <-> CoA + ATP + a 3-methyl-branched 2,3,4-saturated fatty acid | intracellular | 6.2.1.- | MetaCyc_GHGM_2324_MONOMER | -
MNXR21418_i | a carboxy-adenylated small subunit of molybdopterin synthase + diphosphate(3-) <-> a small subunit of molybdopterin synthase + ATP | intracellular | 2.7.7.80 | - | -
MNXR22988_i | diphosphate(3-) + AMP + acyl-CoA <-> CoA + ATP + oleate | intracellular | 6.2.1.3 | MetaCyc_GHGM_2324_MONOMER or MetaCyc_GHGM_1399_MONOMER | -
MNXR2010_i | diphosphate(3-) + AMP + oleoyl-CoA(4-) <-> CoA + ATP + oleate | intracellular | 6.2.1.3 | MetaCyc_GHGM_2324_MONOMER or MetaCyc_GHGM_1399_MONOMER | -
MNXR63502_i | H(+) + ATP + molybdopterin(3-) <-> diphosphate(3-) + adenylyl-molybdopterin | intracellular | 2.7.7.75 | MetaCyc_GHGM_1041_MONOMER | -
MNXR61222_i: adenylyl-molybdopterin:molybdate molybdate transferase (AMP-forming) | H(+) + molybdic acid + adenylyl-molybdopterin <-> 3 H(+) + AMP + H2O + MoO2-molybdopterin cofactor | intracellular | 2.10.1.1 | MetaCyc_GHGM_1041_MONOMER | -
MNXR55353_i | diphosphate(3-) + (Z)-15-tetracosenoyl-CoA + AMP <-> CoA + ATP + nervonate | intracellular | 6.2.1.3 | MetaCyc_GHGM_2324_MONOMER or MetaCyc_GHGM_1399_MONOMER | -
MNXR2041_i | diphosphate(3-) + AMP + octanoyl-CoA(4-) <-> CoA + ATP + octanoate | intracellular | 6.2.1.2, 6.2.1.3 | MetaCyc_GHGM_2324_MONOMER | -
MNXR64149_i | diphosphate(3-) + AMP + a straight chain 2,3,4-saturated fatty acyl CoA <-> CoA + ATP + a straight chain 2,3,4-saturated fatty acid | intracellular | 6.2.1.- | MetaCyc_GHGM_2324_MONOMER | -
RXN66-480 | phytenate: C20H37O2 + ATP + CoA <-> phytenoyl-CoA: C41H68N7O17P3S + AMP + diphosphate(3-) | intracellular | - | MetaCyc_GHGM_2324_MONOMER or MetaCyc_GHGM_1399_MONOMER | -
RXN66-484 | pristanate + CoA + ATP <-> pristanoyl-CoA + diphosphate(3-) + AMP | intracellular | - | MetaCyc_GHGM_2324_MONOMER | -
MNXR22341_i | diphosphate(3-) + AMP + 3-[(3aS,4S,7aS)-7a-methyl-1,5-dioxo-octahydro-1H-inden-4-yl]propanoyl-CoA <-> CoA + ATP + 9,17-dioxo-1,2,3,4,10,19-hexanorandrostan-5-oate | intracellular | 6.2.1.3 | MetaCyc_GHGM_2324_MONOMER or MetaCyc_GHGM_1399_MONOMER | -
MNXR62670_i | 2 H(+) + 3-oxocholest-4-en-26-oate + CoA + ATP <-> diphosphate(3-) + AMP + 3-oxocholest-4-en-26-oyl-CoA | intracellular | 6.2.1.3 | MetaCyc_GHGM_2324_MONOMER or MetaCyc_GHGM_1399_MONOMER | -
MNXR14612_i | diphosphate(3-) + RNA <-> RNA + ribonucleoside triphosphate | intracellular | 2.7.7.48, 2.7.7.6 | MetaCyc_GHGM_216_MONOMER or MetaCyc_GHGM_217_MONOMER or MetaCyc_GHGM_1790_MONOMER or MetaCyc_GHGM_2078_MONOMER | -
MNXR17217_i | RNA + ribonucleoside diphosphate <-> RNA + phosphate | intracellular | 2.7.7.56, 2.7.7.8 | MetaCyc_GHGM_514_MONOMER or MetaCyc_GHGM_256_MONOMER | -
MNXR61660_i | RNA + H2O <-> a 3' phosphooligonucleotide + nucleoside 3'-phosphate | intracellular | 3.1.27.1, 3.1.27.5 | MetaCyc_GHGM_725_MONOMER or MetaCyc_GHGM_805_MONOMER | -
MNXR8314_i: ATP:nucleoside-diphosphate phosphotransferase | H(+) + ATP + ribonucleoside diphosphate <-> ribonucleoside triphosphate + ADP | intracellular | 2.7.4.6 | MetaCyc_GHGM_690_MONOMER | -
MNXR24870_i | diphosphate(3-) + a uridylylated PII protein <-> a PII protein + UTP (3-) | intracellular | 2.7.7.59 | MetaCyc_GHGM_1346_MONOMER | -
MNXR14429_i | H(+) + 2 H(+) + UMP(2-) + 2 phosphate <-> UTP (3-) + 2 H2O | intracellular | 3.1.3.2, 3.6.1.29, 3.6.1.5 | - | -
MNXR24364_i | H2O + an oxidized flavodoxin + dUTP(3-) <-> UTP (3-) + a reduced flavodoxin | intracellular | - | - | -
MNXR24365_i | H2O + dATP + an oxidized flavodoxin <-> ATP + a reduced flavodoxin | intracellular | - | - | -
MNXR24363_i | H2O + dCTP(3-) + an oxidized flavodoxin <-> a reduced flavodoxin + CTP(3-) | intracellular | - | - | -
MNXR24366_i | H2O + dGTP(3-) + an oxidized flavodoxin <-> a reduced flavodoxin + GTP | intracellular | - | - | -
MNXR9881_i | 2 H2O + CTP(3-) <-> H(+) + 2 H(+) + CMP + 2 phosphate | intracellular | 3.6.1.5 | - | -
MNXR24017_i | diphosphate(3-) + a carboxy-adenylated-[ThiS sulfur-carrier protein] <-> a ThiS sulfur-carrier protein + ATP | intracellular | 2.7.7.73 | - | -
MNXR24802_i | 2-iminoacetate + 1-deoxy-D-xylulose 5-phosphate(2-) + a thiocarboxy-adenylated-[ThiS-Protein] <-> a ThiS sulfur-carrier protein + 2 H2O + (R,Z)- 2-(2-carboxy-4-methylthiazol-5(2H)-ylidene)ethyl phosphate | intracellular | 2.8.1.10 | - | -
MNXR3900_i | H2O + dATP <-> H(+) + diphosphate(3-) + dAMP | intracellular | 3.6.1.- | MetaCyc_GHGM_732_MONOMER | -
MNXR23192_i | H(+) + HSO(3)(-) <-> HSO(3)(-) | intracellular | - | - | -
MNXR56711_i: AMP,sulfite:acceptor oxidoreductase (adenosine-5'-phosphosulfate-forming) | 2 H(+) + AMP + HSO(3)(-) + an oxidized electron acceptor <-> AH2 + adenosine 5'-phosphosulfate | intracellular | 1.8.99.2 | MetaCyc_GHGM_1289_MONOMER | -
MNXR38002_i | a tRNA precursor with a short 3' extension <-> an uncharged tRNA + a nucleoside monophosphate | intracellular | 3.1.13.5 | MetaCyc_GHGM_1398_MONOMER | -
MNXR24308_i | a tRNA precursor with a 5' extension <-> a single-stranded RNA + an uncharged tRNA | intracellular | 3.1.26.5 | MetaCyc_GHGM_725_MONOMER or MetaCyc_GHGM_805_MONOMER or MetaCyc_GHGM_500_MONOMER | -
MNXR19665_i | a tRNA precursor with a 5' extension and a short 3' extension <-> a single-stranded RNA + a tRNA precursor with a short 3' extension | intracellular | 3.1.26.5 | MetaCyc_GHGM_725_MONOMER or MetaCyc_GHGM_805_MONOMER or MetaCyc_GHGM_500_MONOMER | -
MNXR19663_i | RNase III mRNA processing substrate <-> RNase III processing product mRNA + 2 a single-stranded RNA | intracellular | 3.1.26.3 | MetaCyc_GHGM_725_MONOMER or MetaCyc_GHGM_805_MONOMER or MetaCyc_GHGM_374_MONOMER | -
MNXR24321_i | RNase E mRNA processing substrate <-> RNase E processing product mRNA + a single-stranded RNA | intracellular | 3.1.26.12 | MetaCyc_GHGM_725_MONOMER or MetaCyc_GHGM_805_MONOMER | -
MNXR19661_i | RNase E degradation substrate mRNA <-> a single-stranded RNA | intracellular | 3.1.26.12 | MetaCyc_GHGM_725_MONOMER or MetaCyc_GHGM_805_MONOMER | -
MNXR24322_i | 5S rRNA + 2 a single-stranded RNA <-> 9S rRNA | intracellular | 3.1.26.12 | MetaCyc_GHGM_725_MONOMER or MetaCyc_GHGM_805_MONOMER | -
MNXR24323_i | RNase G degradation substrate mRNA <-> 2 a single-stranded RNA | intracellular | 3.1.26.12 | MetaCyc_GHGM_725_MONOMER or MetaCyc_GHGM_805_MONOMER | -
MNXR38000_i | ribonucleoside diphosphate + an uncharged tRNA <-> a tRNA precursor with a short 3' extension + phosphate | intracellular | 2.7.7.56 | MetaCyc_GHGM_256_MONOMER | -
MNXR38001_i | a tRNA precursor with a 5' extension and a short 3' extension <-> a tRNA precursor with a 5' extension + a nucleoside monophosphate | intracellular | 3.1.13.5 | MetaCyc_GHGM_1398_MONOMER | -
MNXR37944_i | a tRNA precursor with a 5' extension and a long 3' trailer <-> a tRNA precursor with a 5' extension + a nucleoside monophosphate | intracellular | 3.1.13.1 | MetaCyc_GHGM_1511_MONOMER | -
MNXR37999_i | ribonucleoside diphosphate + a tRNA precursor with a 5' extension <-> a tRNA precursor with a 5' extension and a short 3' extension + phosphate | intracellular | 2.7.7.56 | MetaCyc_GHGM_256_MONOMER | -
MNXR37998_i | a tRNA precursor with a 5' extension and a long 3' trailer <-> a tRNA precursor with a 5' extension and a short 3' extension + a nucleoside monophosphate | intracellular | 3.1.13.1 | MetaCyc_GHGM_725_MONOMER or MetaCyc_GHGM_805_MONOMER or MetaCyc_GHGM_1511_MONOMER | -
MNXR24313_i | a polycistronic tRNA precursor <-> a tRNA precursor with a 5' extension and a short 3' extension + a polycistronic tRNA precursor | intracellular | 3.1.26.12 | MetaCyc_GHGM_725_MONOMER or MetaCyc_GHGM_805_MONOMER | -
MNXR24306_i | a polycistronic tRNA precursor <-> a polycistronic tRNA precursor + a tRNA precursor with a 5' extension and a long 3' trailer | intracellular | 3.1.26.12 | MetaCyc_GHGM_725_MONOMER or MetaCyc_GHGM_805_MONOMER | -
MNXR61655_i | H2O + a RNA-DNA hybrid <-> DNA + a nucleoside monophosphate | intracellular | 3.1.26.4 | MetaCyc_GHGM_432_MONOMER or MetaCyc_GHGM_1618_MONOMER | -
MNXR36848_i | a nucleoside monophosphate <-> RNase II degradation substrate mRNA | intracellular | 3.1.13.1 | MetaCyc_GHGM_725_MONOMER or MetaCyc_GHGM_805_MONOMER or MetaCyc_GHGM_1511_MONOMER | -
MNXR38004_i | a nucleoside monophosphate <-> mutated tRNA | intracellular | 3.1.13.1 | MetaCyc_GHGM_1511_MONOMER | -
MNXR36914_i | DNA + 2,6-diamino-5-formamido-4-hydroxypyrimidine <-> a DNA containing ring-opened 7-methylguanine + H2O | intracellular | 3.2.2.23 | MetaCyc_GHGM_1999_MONOMER | -
MNXR61965_i | keto-D-fructuronate <-> D-glucuronate | intracellular | 5.3.1.12 | MetaCyc_GHGM_566_MONOMER | -
MNXR2552_i: glycinamide ribonucleotide transformylase | H(+) + N(2)-formyl-N(1)-(5-phospho-D-ribosyl)glycinamide(2-) + ADP + phosphate <-> ATP + formate + N(1)-(5-phospho-D-ribosyl)glycinamide(1-) | intracellular | 2.1.2.- | MetaCyc_GHGM_429_MONOMER | -
MNXR2834_i: GTP 7,8-8,9-dihydrolase | H2O + GTP <-> H(+) + formate + 7,8-dihydroneopterin 3'-triphosphate(4-) | intracellular | 3.5.4.16 | MetaCyc_GHGM_1079_MONOMER | -
MNXR7342_i: Formyl-L-methionyl peptide amidohydrolase | H2O + formyl-L-methionyl peptide <-> H(+) + formate + methionyl peptide | intracellular | 3.5.1.88 | MetaCyc_GHGM_2260_MONOMER | -
MNXR8202_i: fluoroacetaldehyde:L-threonine aldehydetransferase | 4-fluoro-L-threonine zwitterion + acetaldehyde <-> L-threonine zwitterion + fluoroacetaldehyde | intracellular | 2.2.1.8 | - | -
MNXR62358_i | H(+) + a peptidoglycan with D,D cross-link (E. faecium) + 4 D-alanine zwitterion + Undecaprenyl diphosphate <-> 2 a peptidoglycan dimer (E. faeciums) + 3 H2O | intracellular | 3.4.16.4 | MetaCyc_GHGM_996_MONOMER | -
MNXR62348_i | a peptidoglycan dimer (meso-diaminopimelate containing) + 2 H2O <-> a peptidoglycan with D,D cross-links (meso-diaminopimelate containing) + 2 D-alanine zwitterion + Undecaprenyl diphosphate | intracellular | 3.4.16.4 | MetaCyc_GHGM_996_MONOMER | -
MNXR62278_i | H(+) + a peptidoglycan with D,D cross-link (S. aureus) + 4 D-alanine zwitterion + Undecaprenyl diphosphate <-> 2 a peptidoglycan dimer (S. aureus) + 3 H2O | intracellular | 3.4.16.4 | MetaCyc_GHGM_996_MONOMER | -
MNXR19851_i | D-alanine zwitterion + a N-acetylglucosamine--N-acetylmuramyl-(tetrapeptide) pyrophosphoryl-undecaprenol <-> a lipid II + H2O | intracellular | 3.4.16.4 | MetaCyc_GHGM_996_MONOMER | -
MNXR21182_i | 4 H2O + 2 a peptidoglycan dimer (mycobacteria) <-> H(+) + a peptidoglycan with D,D cross-links (mycobacteria) + 4 D-alanine zwitterion + ω, mono-trans,octa-cis-decaprenyl diphosphate | intracellular | - | - | -